MetaCyc:3-(4-hydroxyphenyl)pyruvate biosynthesis in an organism or community that the file does not name
Subsystem of Model Exported from COBRA Toolbox (emilpaulitz/PCM), a genome-scale metabolic model of an organism or community that the file does not name. It holds 10 reactions and 5 genes.

1. L-tyrosine:2-oxoglutarate aminotransferase, EC 2.6.1.1, 2.6.1.9
   alpha-Ketoglutarate, 2-Oxoglutarate + H+, proton + L-Tyrosine + 0.00417876 prot_P0DI07 => Glutamate + 3-(4-Hydroxyphenyl)pyruvate  (chloroplast)
   Genes: At1g71920

2. L-tyrosine:2-oxoglutarate aminotransferase (reversible), EC 2.6.1.1, 2.6.1.9
   Glutamate + 3-(4-Hydroxyphenyl)pyruvate + 0.0225682 prot_P0DI07 => alpha-Ketoglutarate, 2-Oxoglutarate + H+, proton + L-Tyrosine  (chloroplast)
   Genes: At1g71920

3. L-tyrosine:2-oxoglutarate aminotransferase, EC 2.6.1.1, 2.6.1.9
   alpha-Ketoglutarate, 2-Oxoglutarate + H+, proton + L-Tyrosine + 0.00456989 prot_Q9SIE1 => Glutamate + 3-(4-Hydroxyphenyl)pyruvate  (chloroplast)
   Genes: At2g22250

4. L-tyrosine:2-oxoglutarate aminotransferase (reversible), EC 2.6.1.1, 2.6.1.9
   Glutamate + 3-(4-Hydroxyphenyl)pyruvate + 0.0246806 prot_Q9SIE1 => alpha-Ketoglutarate, 2-Oxoglutarate + H+, proton + L-Tyrosine  (chloroplast)
   Genes: At2g22250

5. L-tyrosine:2-oxoglutarate aminotransferase, EC 2.6.1.1, 2.6.1.9
   alpha-Ketoglutarate, 2-Oxoglutarate + H+, proton + L-Tyrosine + 0.00446514 prot_P46248 => Glutamate + 3-(4-Hydroxyphenyl)pyruvate  (chloroplast)
   Genes: At4g31990

6. L-tyrosine:2-oxoglutarate aminotransferase (reversible), EC 2.6.1.1, 2.6.1.9
   Glutamate + 3-(4-Hydroxyphenyl)pyruvate + 0.0241149 prot_P46248 => alpha-Ketoglutarate, 2-Oxoglutarate + H+, proton + L-Tyrosine  (chloroplast)
   Genes: At4g31990

7. L-tyrosine:2-oxoglutarate aminotransferase, EC 2.6.1.1, 2.6.1.9
   alpha-Ketoglutarate, 2-Oxoglutarate + H+, proton + L-Tyrosine + 0.00417876 prot_B9DHD3 => Glutamate + 3-(4-Hydroxyphenyl)pyruvate  (chloroplast)
   Genes: At5g10330

8. L-tyrosine:2-oxoglutarate aminotransferase (reversible), EC 2.6.1.1, 2.6.1.9
   Glutamate + 3-(4-Hydroxyphenyl)pyruvate + 0.0225682 prot_B9DHD3 => alpha-Ketoglutarate, 2-Oxoglutarate + H+, proton + L-Tyrosine  (chloroplast)
   Genes: At5g10330

9. L-tyrosine:2-oxoglutarate aminotransferase, EC 2.6.1.1, 2.6.1.9
   alpha-Ketoglutarate, 2-Oxoglutarate + H+, proton + L-Tyrosine + 0.00438656 prot_P46644 => Glutamate + 3-(4-Hydroxyphenyl)pyruvate  (chloroplast)
   Genes: At5g11520

10. L-tyrosine:2-oxoglutarate aminotransferase (reversible), EC 2.6.1.1, 2.6.1.9
   Glutamate + 3-(4-Hydroxyphenyl)pyruvate + 0.0236905 prot_P46644 => alpha-Ketoglutarate, 2-Oxoglutarate + H+, proton + L-Tyrosine  (chloroplast)
   Genes: At5g11520

Genes: At1g71920, At2g22250, At4g31990, At5g10330, At5g11520